Nucleotide interconversion in Escherichia coli str K 12 substr MG1655
Subsystem of AGORA2 Escherichia coli str K 12 substr MG1655, a genome-scale metabolic model of Escherichia coli str K 12 substr MG1655, version 2.01. It holds 79 reactions and 53 genes.

reaction | equation | compartment | EC | gene rule | PMID
23PDE2: 2,3-Cyclic UMP 3-nucleotidohydrolase | 2,3-cyclic UMP(1-) + H2O → 3-UMP(2-) + H+ | cytosol | 3.1.4.16 | 511145.12.peg.4345 | -
23PDE4: 2,3-Cyclic CMP 3-nucleotidohydrolase | 2,3-Cyclic CMP + H2O → 3-cmp + H+ | cytosol | 3.1.4.16 | 511145.12.peg.4345 | -
23PDE7: 2,3-Cyclic AMP 3-nucleotidohydrolase | 2,3-Cyclic AMP + H2O → 3-AMP(2-) + H+ | cytosol | 3.1.4.16 | 511145.12.peg.4345 | -
23PDE9: 2,3-Cyclic GMP 3-nucleotidohydrolase | 2,3-Cyclic GMP + H2O → 3-GMP + H+ | cytosol | 3.1.4.16 | 511145.12.peg.4345 | -
ADK1: Adenylate Kinase | AMP + ATP ⇌ 2 ADP | cytosol | 2.7.4.3 | 511145.12.494_17.peg | -
ADK2: adenylate kinase (Inorganic triphosphate) | AMP + triphosphate(5-) ⇌ ADP + Diphosphate | cytosol | 2.7.4.3 | 511145.12.peg.494 | -
ADK3: Adentylate Kinase (GTP) | AMP + GTP ⇌ ADP + GDP | cytosol | 2.7.4.10, 2.7.4.4 | 511145.12.494_17.peg | -
ADNCYC: Adenylate Cyclase | ATP → 3,5-cyclic AMP(1-) + Diphosphate | cytosol | 4.6.1.1 | 511145.12.peg.3147 or 511145.12.peg.3921 | -
ADPRDP: ADPribose Diphosphatase | ADPribose + H2O → AMP + 2 H+ + alpha-D-Ribose 5-phosphate | cytosol | 3.6.1.13 | 511145.12.peg.3126 | -
ADSELK: Adenylyl-Selenate Kinase | Adenylylselenate + ATP → 3-Phosphoadenylylselenate + ADP + H+ | cytosol | 2.7.1.25 | 511145.12.peg.2845 | -
AMPN: AMP nucleosidase | AMP + H2O → Adenine + alpha-D-Ribose 5-phosphate | cytosol | 3.2.2.4 | 511145.12.peg.2060 | -
ADD: adenine deaminase | Adenine + H2O + H+ → Hypoxanthine + Ammonium | cytosol | 3.5.4.2 | 511145.12.peg.3787 | -
HXAND: hypoxanthine dehydrogenase | H2O + Hypoxanthine + NAD+ → H+ + NADH + Xanthine | cytosol | 1.17.1.4 | 511145.12.peg.289 or (511145.12.peg.2959 and 511145.12.peg.2960 and 511145.12.peg.2961) | -
PUNP7: Purine-Nucleoside Phosphorylase (Xanthosine) | phosphate + xanthosine ⇌ alpha-D-Ribose 1-phosphate + Xanthine | cytosol | 2.4.2.-, 2.4.2.1 | 511145.12.peg.2500 or 511145.12.peg.4532 | -
PUNP1: Purine-Nucleoside Phosphorylase (Adenosine) | Adenosine + phosphate ⇌ Adenine + alpha-D-Ribose 1-phosphate | cytosol | 2.4.2.1 | 511145.12.peg.2500 or 511145.12.peg.4532 | -
AP4AH: Ap4A hydrolase | P(1),P(4)-bis(5-adenosyl) tetraphosphate(4-) + H2O → 2 ADP + 2 H+ | cytosol | 3.6.1.41 | 511145.12.peg.50 | -
BPNT: 3, 5-Bisphosphate Nucleotidase | H2O + adenosine 3,5-bismonophosphate(4-) → AMP + phosphate | cytosol | 3.1.3.7, 3.1.3.97 | 511145.12.peg.4346 | -
CYTDK1: ATPcytidine 5-Phosphotransferase | ATP + Cytidine → ADP + CMP + H+ | cytosol | 2.7.1.213, 2.7.1.48 | 511145.12.peg.2143 | -
CYTDK2: cytidine kinase (GTP) | Cytidine + GTP → CMP + GDP + H+ | cytosol | 2.7.1.213, 2.7.1.48 | 511145.12.peg.2143 | -
CYTK1: Cytidylate Kinase (CMP) | ATP + CMP ⇌ ADP + CDP | cytosol | 2.7.4.14, 2.7.4.25 | 511145.12.peg.941 | -
ADK5: adenylate kinase (CTP) | AMP + CTP ⇌ ADP + CDP | cytosol | - | 511145.12.494_17.peg | -
NDPK3: Nucleoside-Diphosphate Kinase (ATP:CDP) | ATP + CDP ⇌ ADP + CTP | cytosol | 2.7.4.6 | 511145.12.peg.2617 | -
DCTPD2: dCTP deaminase | CTP + H2O + H+ → Ammonium + UTP | cytosol | 3.5.4.13 | 511145.12.peg.2142 | -
CTPS1: CTP Synthase (NH3) | ATP + Ammonium + UTP → ADP + CTP + 2 H+ + phosphate | cytosol | 6.3.4.2 | 511145.12.peg.2880 | -
RNTR3: ribonucleoside-triphosphate reductase (CTP) | CTP + Reduced thioredoxin → dCTP + H2O + Oxidized thioredoxin | cytosol | 1.17.4.2 | 511145.12.peg.4369 | -
ADK8: adenylate kinase (dCTP) | AMP + dCTP ⇌ ADP + dCDP | cytosol | - | 511145.12.494_17.peg | -
CYTK2: Cytidylate Kinase (dCMP) | ATP + dCMP ⇌ ADP + dCDP | cytosol | 2.7.4.13, 2.7.4.14, 2.7.4.25 | 511145.12.peg.941 | -
NDPK7: Nucleoside-Diphosphate Kinase (ATP:dCDP) | ATP + dCDP ⇌ ADP + dCTP | cytosol | 2.7.4.6 | 511145.12.peg.2617 | -
DCTPD: dCTP deaminase | dCTP + H2O + H+ → dUTP + Ammonium | cytosol | 3.5.4.13 | 511145.12.peg.2142 | -
ADK11: adenylate kinase (dUTP) | AMP + dUTP ⇌ ADP + dUDP | cytosol | - | 511145.12.494_17.peg | -
NDPK6: Nucleoside-Diphosphate Kinase (ATP:dUDP) | ATP + dUDP ⇌ ADP + dUTP | cytosol | 2.7.4.6 | 511145.12.peg.2617 | -
URIDK3: ATP:dUMP Phosphotransferase | ATP + dUMP ⇌ ADP + dUDP | cytosol | 3.2.1.18 | 511145.12.peg.177 | -
CYTDK4: UTPcytidine 5-phosphotransferase | Cytidine + UTP → CMP + H+ + UDP | cytosol | 2.7.1.48 | 511145.12.peg.2143 | -
NDPK2: Nucleoside-Diphosphate Kinase (ATP:UDP) | ATP + UDP ⇌ ADP + UTP | cytosol | 2.7.4.6 | 511145.12.2617_16.peg | -
RNTR4: ribonucleoside-triphosphate reductase (UTP) | Reduced thioredoxin + UTP → dUTP + H2O + Oxidized thioredoxin | cytosol | 1.17.4.2 | 511145.12.peg.4369 | -
UTPATPT: Uridine triphosphate:AMP phosphotransferase | AMP + UTP ⇌ ADP + UDP | cytosol | 2.7.4.10 | 511145.12.494_17.peg | -
RNDR3: Ribonucleoside-Diphosphate Reductase (CDP) | CDP + Reduced thioredoxin → dCDP + H2O + Oxidized thioredoxin | cytosol | 1.17.4.1 | (511145.12.peg.2323 and 511145.12.peg.2324) or (511145.12.peg.2766 and 511145.12.peg.2767 and 511145.12.peg.2768) or (511145.12.peg.4236 and 511145.12.peg.4237 and 511145.12.peg.4238) | -
DGK1: Deoxyguanylate Kinase (dGMP:ATP) | ATP + dGMP ⇌ ADP + dGDP | cytosol | 2.7.4.12, 2.7.4.13, 2.7.4.8 | 511145.12.peg.3768 or 511145.12.peg.4222 | -
ADK9: adenylate kinase (dGTP) | AMP + dGTP ⇌ ADP + dGDP | cytosol | - | 511145.12.494_17.peg | -
NDPK5: Nucleoside-Diphosphate Kinase (ATP:dGDP) | ATP + dGDP ⇌ ADP + dGTP | cytosol | 2.7.4.6 | 511145.12.peg.2617 | -
DURIK1: Deoxyuridine Kinase (ATP:Deoxyuridine) | ATP + Deoxyuridine → ADP + dUMP + H+ | cytosol | 2.7.1.145, 2.7.1.21 | 511145.12.peg.1286 | -
TMDS: Thymidylate Synthase | dUMP + 5,10-Methylenetetrahydrofolate → 7,8-Dihydrofolate + dTMP | cytosol | 2.1.1.45 | 511145.12.2925_20.peg | -
DTMPK: DTMP Kinase | ATP + dTMP → ADP + dTDP | cytosol | 2.7.4.12, 2.7.4.13, 2.7.4.9 | 511145.12.peg.1141 | -
ADK10: adenylate kinase (dTTP) | AMP + dTTP ⇌ ADP + dTDP | cytosol | - | 511145.12.494_17.peg | -
NDPK4: Nucleoside-Diphosphate Kinase (ATP:dTDP) | ATP + dTDP ⇌ ADP + dTTP | cytosol | 2.7.4.6 | 511145.12.peg.2617 | -
DURIPP: Deoxyuridine Phosphorylase | Deoxyuridine + phosphate ⇌ 2-Deoxy-D-ribose 1-phosphate + uracil | cytosol | 2.4.2.1, 2.4.2.2, 2.4.2.3, 2.4.2.4 | 511145.12.peg.4532 | -
GTPDPDP: guanosine-5-triphosphate,3-diphosphate diphosphatase | Guanosine 3-diphosphate 5-triphosphate + H2O → H+ + phosphate + Guanosine 3,5-bis(diphosphate) | cytosol | 3.6.1.40 | 511145.12.peg.3894 | -
PPGPPDP: guanosine-3,5-bis(diphosphate) 3-diphosphatase | H2O + Guanosine 3,5-bis(diphosphate) → GDP + Diphosphate | cytosol | 3.1.7.2 | 511145.12.peg.3770 | -
INSH: Inosine hydrolase | H2O + Inosine → Hypoxanthine + D-ribose | cytosol | 3.2.2.8 | 511145.12.peg.2247 or 511145.12.peg.27 or 511145.12.peg.682 | -
NDPK1: Nucleoside-Diphosphate Kinase (ATP:GDP) | ATP + GDP ⇌ ADP + GTP | cytosol | 2.7.4.6 | 511145.12.peg.2617 | -
NTD6: 5-Nucleotidase (dAMP) | dAMP(2-) + H2O → 2-deoxyadenosine + phosphate | cytosol | 3.1.3.5, 3.1.3.89 | 511145.12.peg.500 | -
DADA: Deoxyadenosine Deaminase | 2-deoxyadenosine + H2O + H+ → Deoxyinosine + Ammonium | cytosol | 3.5.4.4 | 511145.12.peg.1694 | -
NTD7: 5-Nucleotidase (AMP) | AMP + H2O → Adenosine + phosphate | cytosol | 3.1.3.5 | 511145.12.peg.500 | -
NTD8: 5-Nucleotidase (dGMP) | dGMP + H2O → Deoxyguanosine + phosphate | cytosol | 3.1.3.5, 3.1.3.89 | 511145.12.peg.500 | -
RNDR1: Ribonucleoside-Diphosphate Reductase (ADP) | ADP + Reduced thioredoxin → dADP + H2O + Oxidized thioredoxin | cytosol | 1.17.4.1 | (511145.12.peg.2323 and 511145.12.peg.2324) or (511145.12.peg.2766 and 511145.12.peg.2767 and 511145.12.peg.2768) or (511145.12.peg.4236 and 511145.12.peg.4237 and 511145.12.peg.4238) | -
ADK7: adenylate kinase (dATP) | AMP + dATP ⇌ ADP + dADP | cytosol | - | 511145.12.494_17.peg | -
GK2: guanylate kinase (GMPdATP) | dATP + GMP ⇌ dADP + GDP | cytosol | 2.7.4.8 | 511145.12.peg.3768 or 511145.12.peg.4222 | -
NDPK8: Nucleoside-Diphosphate Kinase (ATP:dADP) | ATP + dADP ⇌ ADP + dATP | cytosol | 2.7.4.6 | 511145.12.peg.2617 | -
r0345: ATP:AMP Phosphotransferase Ec:2.7.4.11 | ATP + dAMP(2-) ⇌ ADP + dADP | cytosol | 2.7.4.11 | 511145.12.peg.494 | -
RNDR2: Ribonucleoside-Diphosphate Reductase (GDP) | GDP + Reduced thioredoxin → dGDP + H2O + Oxidized thioredoxin | cytosol | 1.17.4.1 | (511145.12.peg.2323 and 511145.12.peg.2324) or (511145.12.peg.2766 and 511145.12.peg.2767 and 511145.12.peg.2768) or (511145.12.peg.4236 and 511145.12.peg.4237 and 511145.12.peg.4238) | -
RNDR4: Ribonucleoside-Diphosphate Reductase (UDP) | Reduced thioredoxin + UDP → dUDP + H2O + Oxidized thioredoxin | cytosol | 1.17.4.1 | (511145.12.peg.2323 and 511145.12.peg.2324) or (511145.12.peg.2766 and 511145.12.peg.2767 and 511145.12.peg.2768) or (511145.12.peg.4236 and 511145.12.peg.4237 and 511145.12.peg.4238) | -
RNTR1: ribonucleoside-triphosphate reductase (ATP) | ATP + Reduced thioredoxin → dATP + H2O + Oxidized thioredoxin | cytosol | 1.17.4.2 | 511145.12.peg.4369 | -
RNTR2: ribonucleoside-triphosphate reductase (GTP) | GTP + Reduced thioredoxin → dGTP + H2O + Oxidized thioredoxin | cytosol | 1.17.4.2 | 511145.12.peg.4369 | -
SADT: Sulfate Adenylyltransferase | ATP + H+ + sulfate → 5-adenylyl sulfate(2-) + Diphosphate | cytosol | 2.7.7.4 | 511145.12.2846_9.peg or 511145.12.2847_10.peg | -
ADSK: Adenylyl-Sulfate Kinase | 5-adenylyl sulfate(2-) + ATP → ADP + H+ + Phosphoadenosine phosphosulfate | cytosol | 2.7.1.25 | 511145.12.2845.peg | -
TMDK1: Thymidine Kinase (ATP:Thymidine) | ATP + Thymidine → ADP + dTMP + H+ | cytosol | 2.7.1.145, 2.7.1.21 | 511145.12.peg.1286 | -
UMPK: UMP Kinase | ATP + UMP ⇌ ADP + UDP | cytosol | 2.7.4.14, 2.7.4.22, 2.7.4.4 | 511145.12.peg.177 | -
ADSS: Adenylosuccinate Synthase | L-aspartate + GTP + IMP → N6-(1,2-Dicarboxyethyl)-AMP + GDP + 2 H+ + phosphate | cytosol | 6.3.4.4 | 511145.12.4308.peg | -
CYTDK3: ITPcytidine 5-phosphotransferase | Cytidine + ITP(3-) → CMP + H+ + IDP(3-) | cytosol | 2.7.4.14 | 511145.12.peg.941 | -
NDPK9: Nucleoside-Diphosphate Kinase (ATP:IDP) | ATP + IDP(3-) ⇌ ADP + ITP(3-) | cytosol | 2.7.4.6 | 511145.12.peg.2617 | -
GK1: Guanylate Kinase (GMP:ATP) | ATP + GMP ⇌ ADP + GDP | cytosol | 2.7.4.8 | 511145.12.peg.3768 or 511145.12.peg.4222 | -
GMPR: GMP Reductase | GMP + 2 H+ + NADPH → IMP + NADP+ + Ammonium | cytosol | 1.7.1.7 | 511145.12.107.peg | -
IMPD: IMP Dehydrogenase | H2O + IMP + NAD+ → H+ + NADH + Xanthosine 5-phosphate | cytosol | 1.1.1.205 | 511145.12.2605_19.peg | -
GMPS2: GMP Synthase | ATP + L-glutamine + H2O + Xanthosine 5-phosphate → AMP + L-glutamate + GMP + 2 H+ + Diphosphate | cytosol | 6.3.5.2 | 511145.12.2606_17.peg | -
NTD9: 5-Nucleotidase (GMP) | GMP + H2O → Guanosine + phosphate | cytosol | 3.1.3.5 | 511145.12.peg.500 | -
GNNUC: Guanosine ribohydrolase | Guanosine + H2O → Guanine + D-ribose | cytosol | 3.2.2.1 | 511145.12.peg.2247 or 511145.12.peg.27 or 511145.12.peg.682 | -
GSNK: guanosine kinase | ATP + Guanosine → ADP + GMP + H+ | cytosol | 2.7.1.73 | 511145.12.peg.497 | -
NTD10: 5-Nucleotidase (XMP) | H2O + Xanthosine 5-phosphate → phosphate + xanthosine | cytosol | 3.1.3.5 | 511145.12.peg.500 | -
XTSNH: Xanthosine hydrolase | H2O + xanthosine → D-ribose + Xanthine | cytosol | 3.2.2.8 | 511145.12.peg.2247 or 511145.12.peg.27 or 511145.12.peg.682 | -

Genes: 511145.12.peg.4345, 511145.12.peg.3787, 511145.12.494_17.peg, 511145.12.peg.494, 511145.12.peg.3147, 511145.12.peg.3921, 511145.12.peg.3126, 511145.12.peg.2845, 511145.12.2845.peg, 511145.12.4308.peg, 511145.12.peg.2060, 511145.12.peg.50, 511145.12.peg.4346, 511145.12.peg.2880, 511145.12.peg.2143, 511145.12.peg.941, 511145.12.peg.1694, 511145.12.peg.2142, 511145.12.peg.3768, 511145.12.peg.4222, 511145.12.peg.1141, 511145.12.peg.1286, 511145.12.peg.4532, 511145.12.107.peg, 511145.12.2606_17.peg, 511145.12.peg.2247, 511145.12.peg.27, 511145.12.peg.682, 511145.12.peg.497, 511145.12.peg.3894, 511145.12.peg.289, 511145.12.peg.2959, 511145.12.peg.2960, 511145.12.peg.2961, 511145.12.2605_19.peg, 511145.12.peg.2617, 511145.12.2617_16.peg, 511145.12.peg.500, 511145.12.peg.3770, 511145.12.peg.2500, 511145.12.peg.2323, 511145.12.peg.2324, 511145.12.peg.2766, 511145.12.peg.2767, 511145.12.peg.2768, 511145.12.peg.4236, 511145.12.peg.4237, 511145.12.peg.4238, 511145.12.peg.4369, 511145.12.2846_9.peg, 511145.12.2847_10.peg, 511145.12.2925_20.peg, 511145.12.peg.177